SRR9206143.asm1 (Gibbons-Lab/2021_microbiome_course_data): Nicotinate and nicotinamide metabolism
Organism: an organism or community that the file does not name
3 reactions and 3 genes.
The model file names no subsystems; reactions are grouped by the subsystem or pathway that their identifiers have in BiGG, VMH, KEGG or MetaCyc, so a group may be only a fragment of its pathway.

1. L-aspartate oxidase (ASPO2), EC 1.4.1.21
   L-Aspartate + NAD+ => 2 H+ + Iminoaspartate + NADH  (cytosol)
   Genes: k141_123_41 or k141_127_73
   Rhea 42440, 42441; KEGG R07410; MetaNetX MNXR96089

2. L-aspartate oxidase (ASPO2y), EC 1.4.1.21
   L-Aspartate + NADP+ => 2 H+ + Iminoaspartate + NADPH  (cytosol)
   Genes: k141_123_41 or k141_127_73
   Rhea 42444, 42445; KEGG R07407; MetaNetX MNXR96090

3. NAPRTase (rev) (NAPRT), EC 2.4.2.11
   H+ + Nicotinate + 5-Phospho-alpha-D-ribose 1-diphosphate <=> Nicotinate D-ribonucleotide + Diphosphate  (cytosol)
   Genes: k141_67_13
   Rhea 13393, 13394; MetaNetX MNXR101910

Genes: k141_123_41, k141_127_73, k141_67_13